A KEGG organism pathway
Organism: Leptospira weilii (Prokaryotes > Bacteria > Spirochaetota > Leptospira) (part 5 of 5)
Genes are placed on KEGG's reference pathway by orthology. The organism may not use every step.

Further reactions:
* Hydroxyproline <=> L-1-Pyrroline-3-hydroxy-5-carboxylate. Hydroxyproline + NADP+ <=> L-1-Pyrroline-3-hydroxy-5-carboxylate + NADPH + H+ (R03293, EC 1.5.1.2). Catalysed by pyrroline-5-carboxylate reductase: proC.
* alpha-D-Ribose 1-phosphate <=> D-Ribose 5-phosphate (R01057, EC 5.4.2.2). Catalysed by phosphoglucomutase: FHG68_09525.
* UMP <=> UTP. UTP + H2O <=> UMP + Diphosphate (R00662, EC 3.6.1.9, 3.6.1.-). Catalysed by nucleoside triphosphate diphosphatase: mazG; nucleoside triphosphate pyrophosphatase: maf.
* UMP <=> Uridine. UMP + H2O <=> Uridine + Orthophosphate (R00963, EC 3.1.3.5). Catalysed by 5'/3'-nucleotidase: surE.
* Thiamin diphosphate <=> Thiamin monophosphate. Thiamin diphosphate + H2O <=> Thiamin monophosphate + Orthophosphate (R00615, EC 3.6.1.-). Catalysed by ribosome biogenesis GTPase / thiamine phosphate phosphatase: rsgA.
* Thiamin diphosphate <=> Thiamin triphosphate. Thiamin diphosphate + ADP <=> Thiamin triphosphate + AMP (R11319, EC 2.7.4.3). Catalysed by adenylate kinase: FHG68_16395.
* Inositol 1-phosphate <=> myo-Inositol. Inositol 1-phosphate + H2O <=> myo-Inositol + Orthophosphate (R01185, EC 3.1.3.25). Catalysed by myo-inositol-1(or 4)-monophosphatase: FHG68_00140, FHG68_01085, FHG68_08390, FHG68_10435.
* 2-Polyprenyl-6-methoxy-1,4-benzoquinone <=> 2-Polyprenyl-3-methyl-6-methoxy-1,4-benzoquinone. 2-Polyprenyl-6-methoxy-1,4-benzoquinone + S-Adenosyl-L-methionine <=> 2-Polyprenyl-3-methyl-6-methoxy-1,4-benzoquinone + S-Adenosyl-L-homocysteine (R08774). Catalysed by demethylmenaquinone methyltransferase / 2-methoxy-6-polyprenyl-1,4-benzoquinol methylase: FHG68_20280.
* meso-2,6-Diaminoheptanedioate <=> UDP-N-acetylmuramoyl-L-alanyl-gamma-D-glutamyl-meso-2,6-diaminopimelate. ATP + UDP-N-acetylmuramoyl-L-alanyl-D-glutamate + meso-2,6-Diaminoheptanedioate <=> ADP + Orthophosphate + UDP-N-acetylmuramoyl-L-alanyl-gamma-D-glutamyl-meso-2,6-diaminopimelate (R02788, EC 6.3.2.13). Catalysed by UDP-N-acetylmuramoyl-L-alanyl-D-glutamate--2,6-diaminopimelate ligase: FHG68_16125.
* UDP-N-acetylmuramoyl-L-alanyl-gamma-D-glutamyl-meso-2,6-diaminopimelate <=> UDP-N-acetylmuramoyl-L-alanyl-D-glutamyl-6-carboxy-L-lysyl-D-alanyl-D-alanine. ATP + UDP-N-acetylmuramoyl-L-alanyl-gamma-D-glutamyl-meso-2,6-diaminopimelate + D-Alanyl-D-alanine <=> ADP + Orthophosphate + UDP-N-acetylmuramoyl-L-alanyl-D-glutamyl-6-carboxy-L-lysyl-D-alanyl-D-alanine (R04617, EC 6.3.2.10). Catalysed by UDP-N-acetylmuramoyl-tripeptide--D-alanyl-D-alanine ligase: FHG68_13295.
* UDP-N-acetylmuramoyl-L-alanyl-D-glutamyl-6-carboxy-L-lysyl-D-alanyl-D-alanine <=> Undecaprenyl-diphospho-N-acetylmuramoyl-L-alanyl-D-glutamyl-meso-2,6-diaminopimeloyl-D-alanyl-D-alanine. UDP-N-acetylmuramoyl-L-alanyl-D-glutamyl-6-carboxy-L-lysyl-D-alanyl-D-alanine + di-trans,poly-cis-Undecaprenyl phosphate <=> UMP + Undecaprenyl-diphospho-N-acetylmuramoyl-L-alanyl-D-glutamyl-meso-2,6-diaminopimeloyl-D-alanyl-D-alanine (R05630, EC 2.7.8.13). Catalysed by phospho-N-acetylmuramoyl-pentapeptide-transferase: FHG68_16130.
* Undecaprenyl-diphospho-N-acetylmuramoyl-L-alanyl-D-glutamyl-meso-2,6-diaminopimeloyl-D-alanyl-D-alanine <=> Undecaprenyl-diphospho-N-acetylmuramoyl-(N-acetylglucosamine)-L-alanyl-D-glutamyl-meso-2,6-diaminopimeloyl-D-alanyl-D-alanine. Undecaprenyl-diphospho-N-acetylmuramoyl-L-alanyl-D-glutamyl-meso-2,6-diaminopimeloyl-D-alanyl-D-alanine + UDP-N-acetyl-alpha-D-glucosamine <=> Undecaprenyl-diphospho-N-acetylmuramoyl-(N-acetylglucosamine)-L-alanyl-D-glutamyl-meso-2,6-diaminopimeloyl-D-alanyl-D-alanine + UDP (R05032, EC 2.4.1.227). Catalysed by UDP-N-acetylglucosamine--N-acetylmuramyl-(pentapeptide) pyrophosphoryl-undecaprenol N-acetylglucosamine transferase: FHG68_16140.
* UDP-glucose <=> D-Glucose 1-phosphate. UDP-glucose + H2O <=> UMP + D-Glucose 1-phosphate (R00287, EC 3.6.1.9). Catalysed by nucleoside triphosphate diphosphatase: mazG.
* Sucrose <=> D-Glucose + D-Fructose. Sucrose + H2O <=> D-Fructose + D-Glucose (R00801, EC 3.2.1.20). Catalysed by alpha-glucosidase: FHG68_13290.
* D-Glucuronolactone <=> D-Glucarate. D-Glucuronolactone + NAD+ + 2 H2O <=> D-Glucarate + NADH + H+ (R02957, EC 1.2.1.3). Catalysed by aldehyde dehydrogenase (NAD+): FHG68_16200.
* 5-Dehydro-4-deoxy-D-glucarate <=> 2-Hydroxy-3-oxopropanoate. 5-Dehydro-4-deoxy-D-glucarate <=> Pyruvate + 2-Hydroxy-3-oxopropanoate (R02754, EC 4.1.2.20). Catalysed by 2-dehydro-3-deoxyglucarate aldolase: FHG68_08375.
* O-Succinyl-L-homoserine <=> 2-Oxobutanoate. O-Succinyl-L-homoserine + H2O <=> 2-Oxobutanoate + Succinate + Ammonia (R00999, EC 2.5.1.48). Catalysed by cystathionine gamma-synthase: FHG68_00480.
* O-Succinyl-L-homoserine <=> L-Homocysteine. O-Succinyl-L-homoserine + Hydrogen sulfide <=> L-Homocysteine + Succinate (R01288, EC 2.5.1.48). Catalysed by cystathionine gamma-synthase: FHG68_00480.
* Indole-3-acetaldehyde <=> Indole-3-acetate. Indole-3-acetaldehyde + NAD+ + H2O <=> Indole-3-acetate + NADH + H+ (R02678, EC 1.2.1.3). Catalysed by aldehyde dehydrogenase (NAD+): FHG68_16200.
* 3-Hydroxyanthranilate <=> Cinnavalininate. 2 3-Hydroxyanthranilate + 4 Oxygen <=> Cinnavalininate + 2 Superoxide + 2 Hydrogen peroxide + 2 H+ (R02670, EC 1.11.1.6). Catalysed by catalase: FHG68_11940.
* Nicotinate D-ribonucleotide <=> Deamino-NAD+. Deamino-NAD+ + H2O <=> AMP + Nicotinate D-ribonucleotide (R03004, EC 3.6.1.9). Catalysed by nucleoside triphosphate diphosphatase: mazG.
* Nicotinate D-ribonucleotide <=> Nicotinate D-ribonucleoside. Nicotinate D-ribonucleotide + H2O <=> Nicotinate D-ribonucleoside + Orthophosphate (R03346, EC 3.1.3.5). Catalysed by 5'/3'-nucleotidase: surE.
* NAD+ <=> Nicotinamide. NAD+ + Histone N6-acetyl-L-lysine + H2O <=> Nicotinamide + Histone-L-lysine + O-Acetyl-ADP-ribose + H+ (R10633, EC 2.3.1.286). Catalysed by NAD-dependent protein deacetylase/lipoamidase: FHG68_10160.
* NAD+ <=> Nicotinamide. NAD+ + Protein N6-acetyl-L-lysine + H2O <=> Nicotinamide + Protein lysine + O-Acetyl-ADP-ribose + H+ (R10634, EC 2.3.1.286). Catalysed by NAD-dependent protein deacetylase/lipoamidase: FHG68_10160.
* NAD+ <=> NADP+. NADPH + NAD+ + H+ <=> NADP+ + NADH + H+ (R13176, EC 7.1.1.1). Catalysed by proton-translocating NAD(P)+ transhydrogenase subunit alpha: FHG68_00220, FHG68_17880; proton-translocating NAD(P)+ transhydrogenase subunit beta: FHG68_17885.
* dGDP <=> dGTP. dGTP + Pyruvate <=> dGDP + Phosphoenolpyruvate (R01858, EC 2.7.1.40). Catalysed by pyruvate kinase: pyk.
* dGDP <=> dGMP. ATP + dGMP <=> ADP + dGDP (R02090, EC 2.7.4.8). Catalysed by guanylate kinase: FHG68_12215.
* dCDP <=> dCMP. ATP + dCMP <=> ADP + dCDP (R01665, EC 2.7.4.25). Catalysed by CMP/dCMP kinase: FHG68_13435.
* L-Alanine <=> D-Alanine (R00401, EC 5.1.1.1). Catalysed by alanine racemase: alr (FHG68_20650).
* Indole <=> L-Tryptophan. L-Serine + Indole <=> L-Tryptophan + H2O (R00674, EC 4.2.1.20). Catalysed by tryptophan synthase alpha chain: FHG68_05545; tryptophan synthase beta chain: trpB.
* Pyridoxal phosphate <=> Pyridoxamine phosphate. Pyridoxamine phosphate + H2O + Oxygen <=> Pyridoxal phosphate + Ammonia + Hydrogen peroxide (R00277, EC 1.4.3.5). Catalysed by pyridoxamine 5'-phosphate oxidase: pdxH.
* O-Phospho-L-serine <=> L-Cysteine. O-Phospho-L-serine + Hydrogen sulfide <=> L-Cysteine + Orthophosphate (R07274, EC 2.5.1.47). Catalysed by cysteine synthase: FHG68_08115, cysK.
* Thymine <=> Thymidine. Thymidine + Orthophosphate <=> Thymine + 2-Deoxy-D-ribose 1-phosphate (R01570, EC 2.4.2.2). Catalysed by purine/pyrimidine-nucleoside phosphorylase: FHG68_18005.
* dTTP <=> dTMP. dTTP + H2O <=> dTMP + Diphosphate (R11323, EC 3.6.1.9, 3.6.1.-). Catalysed by nucleoside triphosphate diphosphatase: mazG; nucleoside triphosphate pyrophosphatase: maf.
* Thymidine <=> dTMP. dTMP + H2O <=> Thymidine + Orthophosphate (R01569, EC 3.1.3.5). Catalysed by 5'/3'-nucleotidase: surE.
* 7,8-Diaminononanoate <=> 8-Amino-7-(carboxyamino)nonanoate. 7,8-Diaminononanoate + CO2 <=> 8-Amino-7-(carboxyamino)nonanoate (R12933, EC 6.3.3.3). Catalysed by dethiobiotin synthetase: bioD.
* 3-Oxopimeloyl-CoA <=> Glutaryl-CoA. 3-Oxopimeloyl-CoA + CoA <=> Glutaryl-CoA + Acetyl-CoA (R05586, EC 2.3.1.16). Catalysed by acetyl-CoA acyltransferase: FHG68_06220.
* Biotin <=> Biotinyl-5'-AMP. ATP + Biotin <=> Diphosphate + Biotinyl-5'-AMP (R01074, EC 6.3.4.15). Catalysed by BirA family transcriptional regulator, biotin operon repressor / biotin---[acetyl-CoA-carboxylase] ligase: FHG68_16060.
* Biotinyl-5'-AMP <=> Holo-[carboxylase]. Biotinyl-5'-AMP + Apo-[carboxylase] <=> AMP + Holo-[carboxylase] (R05145, EC 6.3.4.15). Catalysed by BirA family transcriptional regulator, biotin operon repressor / biotin---[acetyl-CoA-carboxylase] ligase: FHG68_16060.
* HCO3- <=> CO2. HCO3- + H+ <=> CO2 + H2O (R10092, EC 4.2.1.1). Catalysed by carbonic anhydrase: FHG68_15385; carbonic anhydrase: FHG68_08835.
* Maltose <=> D-Glucose. Maltose + H2O <=> 2 D-Glucose (R00028, EC 3.2.1.20). Catalysed by alpha-glucosidase: FHG68_13290.
* 4a-Hydroxytetrahydrobiopterin <=> Dihydrobiopterin. 4a-Hydroxytetrahydrobiopterin <=> Dihydrobiopterin + H2O (R04734, EC 4.2.1.96). Catalysed by 4a-hydroxytetrahydrobiopterin dehydratase: FHG68_20715.
* N-Acylsphingosine <=> Sphingomyelin. Sphingomyelin + H2O <=> N-Acylsphingosine + Choline phosphate (R02541, EC 3.1.4.12). Catalysed by sphingomyelin phosphodiesterase: sph (FHG68_02750), sph (FHG68_02890), sph (FHG68_15850).
* Reduced FMN <=> Prenylated FMNH2. Dimethylallyl phosphate + Reduced FMN <=> Prenylated FMNH2 + Orthophosphate (R11225, EC 2.5.1.129). Catalysed by flavin prenyltransferase: FHG68_10520.
* Propanoate <=> Propanoyl-CoA. ATP + Propanoate + CoA <=> AMP + Diphosphate + Propanoyl-CoA (R00925, EC 6.2.1.1). Catalysed by acetyl-CoA synthetase: acs.
* myo-Inositol 4-phosphate <=> myo-Inositol. myo-Inositol 4-phosphate + H2O <=> myo-Inositol + Orthophosphate (R01186, EC 3.1.3.25). Catalysed by myo-inositol-1(or 4)-monophosphatase: FHG68_00140, FHG68_01085, FHG68_08390, FHG68_10435.
* 4-Aminobutyraldehyde <=> 4-Aminobutanoate. 4-Aminobutyraldehyde + NADP+ + H2O <=> 4-Aminobutanoate + NADPH + H+ (R01986, EC 1.2.1.3). Catalysed by aldehyde dehydrogenase (NAD+): FHG68_16200.
* 4-Aminobutyraldehyde <=> 4-Aminobutanoate. 4-Aminobutyraldehyde + NAD+ + H2O <=> 4-Aminobutanoate + NADH + H+ (R02549, EC 1.2.1.3). Catalysed by aldehyde dehydrogenase (NAD+): FHG68_16200.
* Raffinose <=> Sucrose. Raffinose + H2O <=> D-Galactose + Sucrose (R01103, EC 3.2.1.22). Catalysed by alpha-galactosidase: FHG68_14565.
* Melibiose <=> D-Glucose. Melibiose + H2O <=> D-Galactose + D-Glucose (R01101, EC 3.2.1.22). Catalysed by alpha-galactosidase: FHG68_14565.
* D-Gal alpha 1->6D-Gal alpha 1->6D-Glucose <=> D-Galactose. D-Gal alpha 1->6D-Gal alpha 1->6D-Glucose + H2O <=> D-Galactose + Melibiose (R05549, EC 3.2.1.22). Catalysed by alpha-galactosidase: FHG68_14565.
* Raffinose <=> Stachyose. Stachyose + H2O <=> Raffinose + D-Galactose (R03634, EC 3.2.1.22). Catalysed by alpha-galactosidase: FHG68_14565.
* sn-Glycerol 3-phosphate <=> Glycerone phosphate. sn-Glycerol 3-phosphate + NAD+ <=> Glycerone phosphate + NADH + H+ (R00842, EC 1.1.1.94). Catalysed by glycerol-3-phosphate dehydrogenase (NAD(P)+): FHG68_03180.
* sn-Glycerol 3-phosphate <=> Glycerone phosphate. sn-Glycerol 3-phosphate + NADP+ <=> Glycerone phosphate + NADPH + H+ (R00844, EC 1.1.1.94). Catalysed by glycerol-3-phosphate dehydrogenase (NAD(P)+): FHG68_03180.
* sn-Glycerol 3-phosphate <=> Glycerol. ATP + Glycerol <=> ADP + sn-Glycerol 3-phosphate (R00847, EC 2.7.1.30). Catalysed by glycerol kinase: glpK (FHG68_09360), FHG68_15875.
* sn-Glycerol 3-phosphate <=> Glycerone phosphate. sn-Glycerol 3-phosphate + FAD <=> Glycerone phosphate + FADH2 (R00848, EC 1.1.5.3). Catalysed by glycerol-3-phosphate dehydrogenase: FHG68_09825, FHG68_10195.
* sn-Glycerol 3-phosphate <=> 1-Acyl-sn-glycerol 3-phosphate. Acyl phosphate + sn-Glycerol 3-phosphate <=> 1-Acyl-sn-glycerol 3-phosphate + Orthophosphate (R12241, EC 2.3.1.275). Catalysed by acyl phosphate:glycerol-3-phosphate acyltransferase: FHG68_06345.
* Acylglycerone phosphate <=> O-Alkylglycerone phosphate. Acylglycerone phosphate + Long-chain alcohol <=> O-Alkylglycerone phosphate + Long-chain acid anion (R04311, EC 2.5.1.26). Catalysed by alkyldihydroxyacetonephosphate synthase: FHG68_10200.
* 3-(Methylthio)propanoate <=> 1,2-Dihydroxy-5-(methylthio)pent-1-en-3-one. 1,2-Dihydroxy-5-(methylthio)pent-1-en-3-one + Oxygen <=> 3-(Methylthio)propanoate + Formate + CO (R07363, EC 1.13.11.53). Catalysed by 1,2-dihydroxy-3-keto-5-methylthiopentene dioxygenase: FHG68_20580.
* 1-Aminocyclopropane-1-carboxylate <=> 2-Oxobutanoate. 1-Aminocyclopropane-1-carboxylate + H2O <=> 2-Oxobutanoate + Ammonia (R00997, EC 3.5.99.7). Catalysed by 1-aminocyclopropane-1-carboxylate deaminase: FHG68_11345.
* Lactosylceramide <=> Globotriaosylceramide. H2O + Globotriaosylceramide <=> D-Galactose + Lactosylceramide (R05961, EC 3.2.1.22). Catalysed by alpha-galactosidase: FHG68_14565.
* CDP-diacylglycerol <=> Phosphatidylglycerophosphate. CDP-diacylglycerol + sn-Glycerol 3-phosphate <=> CMP + Phosphatidylglycerophosphate (R01801, EC 2.7.8.5). Catalysed by CDP-diacylglycerol---glycerol-3-phosphate 3-phosphatidyltransferase: FHG68_11500.
* CDP-diacylglycerol + Phosphatidylglycerol <=> Cardiolipin. Phosphatidylglycerol + CDP-diacylglycerol <=> Cardiolipin + CMP (R02030, EC 2.7.8.41). Catalysed by cardiolipin synthase (CMP-forming): pgsA (FHG68_13790).
* D-Glucose 6-phosphate <=> D-Glucose. ATP + D-Glucose <=> ADP + D-Glucose 6-phosphate (R00299, EC 2.7.1.2). Catalysed by glucokinase: FHG68_13905.
* D-Glucose 6-phosphate <=> D-Fructose 6-phosphate (R00771, EC 5.3.1.9). Catalysed by glucose-6-phosphate isomerase: FHG68_15475.
* Glutathione <=> Cys-Gly. Glutathione + H2O <=> Cys-Gly + L-Glutamate (R00494, EC 3.4.19.13). Catalysed by gamma-glutamyltranspeptidase / glutathione hydrolase: ggt (FHG68_09290).
* Cys-Gly <=> Glycine + L-Cysteine. Cys-Gly + H2O <=> L-Cysteine + Glycine (R00899, EC 3.4.11.1, 3.4.11.2). Catalysed by leucyl aminopeptidase: FHG68_04960; aminopeptidase N: FHG68_14705.
* Glutathione <=> (5-L-Glutamyl)-L-amino acid. Glutathione + L-Amino acid <=> Cys-Gly + (5-L-Glutamyl)-L-amino acid (R01262, EC 2.3.2.2). Catalysed by gamma-glutamyltranspeptidase / glutathione hydrolase: ggt.
* Glutathione <=> R-S-Glutathione. RX + Glutathione <=> Halide + R-S-Glutathione (R03522, EC 2.5.1.18). Catalysed by glutathione S-transferase: FHG68_12330, FHG68_15420.
* R-S-Glutathione <=> R-S-Cysteinylglycine. R-S-Glutathione + H2O <=> R-S-Cysteinylglycine + L-Glutamate (R03916, EC 2.3.2.2). Catalysed by gamma-glutamyltranspeptidase / glutathione hydrolase: ggt.
* R-S-Cysteinylglycine <=> S-Substituted L-cysteine. R-S-Cysteinylglycine + H2O <=> S-Substituted L-cysteine + Glycine (R04951, EC 3.4.11.1, 3.4.11.2). Catalysed by leucyl aminopeptidase: FHG68_04960; aminopeptidase N: FHG68_14705.
* Glutathione disulfide <=> Glutathione. Hydrogen peroxide + 2 Glutathione <=> Glutathione disulfide + 2 H2O (R00274, EC 1.11.1.9). Catalysed by glutathione peroxidase: FHG68_03210, FHG68_19115.
* Nitroalkane <=> Nitrite. Ethylnitronate + Oxygen + Reduced FMN <=> Acetaldehyde + Nitrite + FMN + H2O (R00025, EC 1.13.12.16). Catalysed by nitronate monooxygenase: FHG68_07955.
* ITP <=> IMP. ITP + H2O <=> IMP + Diphosphate (R00720, EC 3.6.1.66). Catalysed by XTP/dITP diphosphohydrolase: rdgB; nucleoside triphosphate diphosphatase: mazG.
* ITP <=> IDP. ATP + IDP <=> ADP + ITP (R00722, EC 2.7.4.6). Catalysed by nucleoside-diphosphate kinase: FHG68_00845.
* Dolichyl phosphate D-mannose <=> GDP-mannose + Dolichyl phosphate. GDP-mannose + Dolichyl phosphate <=> GDP + Dolichyl phosphate D-mannose (R01009, EC 2.4.1.83). Catalysed by dolichol-phosphate mannosyltransferase: FHG68_03495, FHG68_07585.
* 2-Oxosuccinamate <=> Oxaloacetate. 2-Oxosuccinamate + H2O <=> Oxaloacetate + Ammonia (R00348, EC 3.5.1.3). Catalysed by omega-amidase: FHG68_01060.
* Cob(I)alamin <=> Cobamide coenzyme. ATP + Cob(I)alamin <=> Triphosphate + Cobamide coenzyme (R01492, EC 2.5.1.17). Catalysed by cob(I)alamin adenosyltransferase: FHG68_10865.
* Deoxycytidine <=> dCMP. dCMP + H2O <=> Deoxycytidine + Orthophosphate (R01664, EC 3.1.3.5). Catalysed by 5'/3'-nucleotidase: surE.
* Pyridoxal <=> Pyridoxamine. Pyridoxamine + H2O + Oxygen <=> Pyridoxal + Ammonia + Hydrogen peroxide (R01710, EC 1.4.3.5). Catalysed by pyridoxamine 5'-phosphate oxidase: pdxH.
* Pyridoxal <=> Pyridoxine. Pyridoxine + Oxygen <=> Pyridoxal + Hydrogen peroxide (R01711, EC 1.4.3.5). Catalysed by pyridoxamine 5'-phosphate oxidase: pdxH.
* (R)-S-Lactoylglutathione <=> (R)-Lactate. (R)-S-Lactoylglutathione + H2O <=> Glutathione + (R)-Lactate (R01736, EC 3.1.2.6). Catalysed by hydroxyacylglutathione hydrolase: FHG68_09340.
* O-Acetyl-L-homoserine <=> L-Homoserine. Acetyl-CoA + L-Homoserine <=> CoA + O-Acetyl-L-homoserine (R01776, EC 2.3.1.31). Catalysed by homoserine O-acetyltransferase/O-succinyltransferase: FHG68_09060.
* O-Acetyl-L-homoserine <=> L-Homocysteine. O-Acetyl-L-homoserine + Thiosulfate + Thioredoxin + H+ <=> L-Homocysteine + Sulfite + Thioredoxin disulfide + Acetate (R02026). Catalysed by cystathionine gamma-synthase: FHG68_00480.
* Imidazole-4-acetaldehyde <=> Imidazole-4-acetate. Imidazole-4-acetaldehyde + NAD+ + H2O <=> Imidazole-4-acetate + NADH + H+ (R04065, EC 1.2.1.3). Catalysed by aldehyde dehydrogenase (NAD+): FHG68_16200.
* Nicotinamide-beta-riboside <=> Nicotinamide D-ribonucleotide. Nicotinamide D-ribonucleotide + H2O <=> Nicotinamide-beta-riboside + Orthophosphate (R02323, EC 3.1.3.5). Catalysed by 5'/3'-nucleotidase: surE.
* Nicotinamide D-ribonucleotide <=> NAD+. NAD+ + H2O <=> AMP + Nicotinamide D-ribonucleotide (R00103, EC 3.6.1.9). Catalysed by nucleoside triphosphate diphosphatase: mazG.
* Nicotinamide D-ribonucleotide <=> NAD+. ATP + Nicotinamide D-ribonucleotide <=> Diphosphate + NAD+ (R00137, EC 2.7.7.18). Catalysed by nicotinate-nucleotide adenylyltransferase: nadD.
* Deoxyuridine <=> dUMP. dUMP + H2O <=> Deoxyuridine + Orthophosphate (R02102, EC 3.1.3.5). Catalysed by 5'/3'-nucleotidase: surE.
* (R)-S-Lactoylglutathione <=> Methylglyoxal. (R)-S-Lactoylglutathione <=> Glutathione + Methylglyoxal (R02530, EC 4.4.1.5). Catalysed by lactoylglutathione lyase: FHG68_02080, FHG68_13995.
* beta-D-Fructose 6-phosphate <=> alpha-D-Glucose 6-phosphate. alpha-D-Glucose 6-phosphate <=> beta-D-Fructose 6-phosphate (R02740, EC 5.3.1.9). Catalysed by glucose-6-phosphate isomerase: FHG68_15475.
* 3-Oxoacyl-[acyl-carrier protein] <=> (3R)-3-Hydroxyacyl-[acyl-carrier protein]. (3R)-3-Hydroxyacyl-[acyl-carrier protein] + NADP+ <=> 3-Oxoacyl-[acyl-carrier protein] + NADPH + H+ (R02767, EC 1.1.1.100). Catalysed by 3-oxoacyl-[acyl-carrier protein] reductase: FHG68_00080, fabG, FHG68_10475, FHG68_16300, FHG68_20070.
* UDP-N-acetylmuramoyl-L-alanine <=> UDP-N-acetylmuramoyl-L-alanyl-D-glutamate. ATP + UDP-N-acetylmuramoyl-L-alanine + D-Glutamate <=> ADP + Orthophosphate + UDP-N-acetylmuramoyl-L-alanyl-D-glutamate (R02783, EC 6.3.2.9). Catalysed by UDP-N-acetylmuramoylalanine--D-glutamate ligase: murD (FHG68_04715).
* UDP-N-acetylmuramoyl-L-alanyl-gamma-D-glutamyl-L-lysine <=> UDPMurNAc(oyl-L-Ala-D-gamma-Glu-L-Lys-D-Ala-D-Ala). ATP + UDP-N-acetylmuramoyl-L-alanyl-gamma-D-glutamyl-L-lysine + D-Alanyl-D-alanine <=> ADP + Orthophosphate + UDPMurNAc(oyl-L-Ala-D-gamma-Glu-L-Lys-D-Ala-D-Ala) (R04573, EC 6.3.2.10). Catalysed by UDP-N-acetylmuramoyl-tripeptide--D-alanyl-D-alanine ligase: FHG68_13295.
* UDPMurNAc(oyl-L-Ala-D-gamma-Glu-L-Lys-D-Ala-D-Ala) <=> MurAc(oyl-L-Ala-D-gamma-Glu-L-Lys-D-Ala-D-Ala)-diphospho-undecaprenol. UDPMurNAc(oyl-L-Ala-D-gamma-Glu-L-Lys-D-Ala-D-Ala) + di-trans,poly-cis-Undecaprenyl phosphate <=> UMP + MurAc(oyl-L-Ala-D-gamma-Glu-L-Lys-D-Ala-D-Ala)-diphospho-undecaprenol (R05629, EC 2.7.8.13). Catalysed by phospho-N-acetylmuramoyl-pentapeptide-transferase: FHG68_16130.
* MurAc(oyl-L-Ala-D-gamma-Glu-L-Lys-D-Ala-D-Ala)-diphospho-undecaprenol <=> Undecaprenyl-diphospho-N-acetylmuramoyl-(N-acetylglucosamine)-L-alanyl-gamma-D-glutamyl-L-lysyl-D-alanyl-D-alanine. MurAc(oyl-L-Ala-D-gamma-Glu-L-Lys-D-Ala-D-Ala)-diphospho-undecaprenol + UDP-N-acetyl-alpha-D-glucosamine <=> Undecaprenyl-diphospho-N-acetylmuramoyl-(N-acetylglucosamine)-L-alanyl-gamma-D-glutamyl-L-lysyl-D-alanyl-D-alanine + UDP (R05662, EC 2.4.1.227). Catalysed by UDP-N-acetylglucosamine--N-acetylmuramyl-(pentapeptide) pyrophosphoryl-undecaprenol N-acetylglucosamine transferase: FHG68_16140.
* XTP <=> Xanthosine 5'-phosphate. XTP + H2O <=> Xanthosine 5'-phosphate + Diphosphate (R02720, EC 3.6.1.66). Catalysed by XTP/dITP diphosphohydrolase: rdgB.
* Pantetheine <=> Pantetheine 4'-phosphate. ATP + Pantetheine <=> ADP + Pantetheine 4'-phosphate (R02971, EC 2.7.1.33). Catalysed by type III pantothenate kinase: FHG68_16055.
* UDP-N-acetylmuramoyl-L-alanine <=> UDP-N-acetylmuramate. ATP + UDP-N-acetylmuramate + L-Alanine <=> ADP + Orthophosphate + UDP-N-acetylmuramoyl-L-alanine (R03193, EC 6.3.2.8). Catalysed by UDP-N-acetylmuramate--alanine ligase: FHG68_16145.
* O-Acetyl-L-homoserine <=> L-Cystathionine. O-Acetyl-L-homoserine + L-Cysteine <=> L-Cystathionine + Acetate (R03217, EC 2.5.1.48). Catalysed by cystathionine gamma-synthase: FHG68_00480.
* 4-Trimethylammoniobutanal <=> 4-Trimethylammoniobutanoate. 4-Trimethylammoniobutanal + NAD+ + H2O <=> 4-Trimethylammoniobutanoate + NADH + H+ (R03283, EC 1.2.1.3). Catalysed by aldehyde dehydrogenase (NAD+): FHG68_16200.
* 3'-AMP <=> Adenosine. 3'-AMP + H2O <=> Adenosine + Orthophosphate (R01562, EC 3.1.3.6). Catalysed by 5'/3'-nucleotidase: surE.
* 3'-UMP <=> Uridine. 3'-UMP + H2O <=> Uridine + Orthophosphate (R01877, EC 3.1.3.6). Catalysed by 5'/3'-nucleotidase: surE.
* Carbamate <=> Carbamoyl phosphate. ATP + Carbamate <=> ADP + Carbamoyl phosphate (R01395, EC 6.3.5.5). Catalysed by carbamoyl-phosphate synthase large subunit: carB; carbamoyl-phosphate synthase small subunit: carA.
* D-Allose 6-phosphate <=> D-Allulose 6-phosphate (R09030, EC 5.3.1.6). Catalysed by ribose 5-phosphate isomerase B: rpiB.
* L-Selenocysteine <=> L-Alanine + Hydrogen selenide. L-Selenocysteine + Reduced acceptor <=> Hydrogen selenide + L-Alanine + Acceptor (R03599, EC 4.4.1.16). Catalysed by cysteine desulfurase / selenocysteine lyase: FHG68_16815.
* Glutaminyl-tRNA <=> L-Glutamyl-tRNA(Gln). Glutaminyl-tRNA + L-Glutamate + Orthophosphate + ADP <=> L-Glutamyl-tRNA(Gln) + L-Glutamine + ATP + H2O (R03905, EC 6.3.5.7). Catalysed by aspartyl-tRNA(Asn)/glutamyl-tRNA(Gln) amidotransferase subunit A: gatA (FHG68_12750); aspartyl-tRNA(Asn)/glutamyl-tRNA(Gln) amidotransferase subunit B: gatB (FHG68_18275); aspartyl-tRNA(Asn)/glutamyl-tRNA(Gln) amidotransferase subunit C: gatC (FHG68_12755).
* L-Glutamyl-tRNA(Gln) <=> L-Glutamate. ATP + L-Glutamate + tRNA(Gln) <=> AMP + Diphosphate + L-Glutamyl-tRNA(Gln) (R03651, EC 6.1.1.24). Catalysed by nondiscriminating glutamyl-tRNA synthetase: FHG68_18445.
* 3'-CMP <=> Cytidine. 3'-CMP + H2O <=> Cytidine + Orthophosphate (R02370, EC 3.1.3.6). Catalysed by 5'/3'-nucleotidase: surE.
* alpha-D-Galactosyl-(1->4)-beta-D-galactosyl-(1->4)-beta-D-glucosyl-(1<->1)-ceramide <=> Lactosylceramide. alpha-D-Galactosyl-(1->4)-beta-D-galactosyl-(1->4)-beta-D-glucosyl-(1<->1)-ceramide + H2O <=> D-Galactose + Lactosylceramide (R03618, EC 3.2.1.22). Catalysed by alpha-galactosidase: FHG68_14565.
* 2-Methylbut-2-enoyl-CoA <=> (S)-2-Methylbutanoyl-CoA. (S)-2-Methylbutanoyl-CoA + Acceptor <=> 2-Methylbut-2-enoyl-CoA + Reduced acceptor (R03172, EC 1.3.8.7). Catalysed by acyl-CoA dehydrogenase: FHG68_11860, FHG68_15610, FHG68_16935, FHG68_18690.
* Phenylpropanoate <=> cis-3-(Carboxy-ethyl)-3,5-cyclo-hexadiene-1,2-diol. Phenylpropanoate + Oxygen + NADH + H+ <=> cis-3-(Carboxy-ethyl)-3,5-cyclo-hexadiene-1,2-diol + NAD+ (R06782, EC 1.14.12.19). Catalysed by 3-phenylpropionate/trans-cinnamate dioxygenase ferredoxin component: FHG68_16820.
* 5-Hydroxyindoleacetaldehyde <=> 5-Hydroxyindoleacetate. 5-Hydroxyindoleacetaldehyde + NAD+ + H2O <=> 5-Hydroxyindoleacetate + H+ + NADH (R04903, EC 1.2.1.3). Catalysed by aldehyde dehydrogenase (NAD+): FHG68_16200.
* L-Selenocysteine <=> L-Selenocystathionine. O-Phosphorylhomoserine + L-Selenocysteine <=> L-Selenocystathionine + Orthophosphate (R04944, EC 2.5.1.48). Catalysed by cystathionine gamma-synthase: FHG68_00480.
* Selenohomocysteine <=> L-Selenomethionine. Selenohomocysteine + 5-Methyltetrahydropteroyltri-L-glutamate <=> L-Selenomethionine + Tetrahydropteroyltri-L-glutamate (R09365, EC 2.1.1.13). Catalysed by 5-methyltetrahydrofolate--homocysteine methyltransferase: metH.
* L-Selenomethionine <=> Selenomethionyl-tRNA(Met). ATP + L-Selenomethionine + tRNA(Met) <=> AMP + Diphosphate + Selenomethionyl-tRNA(Met) (R04773, EC 6.1.1.10). Catalysed by methionyl-tRNA synthetase: metG (FHG68_17280).
* L-Selenocysteine <=> L-Selenocystathionine. O-Succinyl-L-homoserine + L-Selenocysteine <=> L-Selenocystathionine + Succinate (R04946, EC 2.5.1.48). Catalysed by cystathionine gamma-synthase: FHG68_00480.
* Guanosine 3'-phosphate <=> Guanosine. Guanosine 3'-phosphate + H2O <=> Guanosine + Orthophosphate (R02148, EC 3.1.3.6). Catalysed by 5'/3'-nucleotidase: surE.
* trans-3-Chloroacrylic acid <=> trans-3-Chloroallyl aldehyde. trans-3-Chloroallyl aldehyde + H2O <=> trans-3-Chloroacrylic acid + 2 H+ (R05237, EC 1.2.1.3). Catalysed by aldehyde dehydrogenase (NAD+): FHG68_16200.
* cis-3-Chloroacrylic acid <=> cis-3-Chloroallyl aldehyde. cis-3-Chloroallyl aldehyde + H2O <=> cis-3-Chloroacrylic acid + 2 H+ (R05238, EC 1.2.1.3). Catalysed by aldehyde dehydrogenase (NAD+): FHG68_16200.
* Chloroacetic acid <=> Chloroacetaldehyde. Chloroacetaldehyde + NAD+ + H2O <=> Chloroacetic acid + NADH + H+ (R05286, EC 1.2.1.3). Catalysed by aldehyde dehydrogenase (NAD+): FHG68_16200.
* Chloroacetic acid <=> Glycolate. Chloroacetic acid + H2O <=> Glycolate + Hydrochloric acid (R05287, EC 3.8.1.2). Catalysed by 2-haloacid dehalogenase: FHG68_00345, FHG68_13180.
* (R)-Lipoate <=> Lipoyl-AMP. ATP + (R)-Lipoate <=> Diphosphate + Lipoyl-AMP (R07770, EC 6.3.1.20). Catalysed by lipoate---protein ligase: FHG68_13615.
* (S)-2-Aminobutanoate <=> 2-Oxobutanoate. (S)-2-Aminobutanoate + 2-Oxoglutarate <=> 2-Oxobutanoate + L-Glutamate (R10991, EC 2.6.1.42). Catalysed by branched-chain amino acid aminotransferase: FHG68_19445.
* (S)-2-Aminobutanoate <=> gamma-L-Glutamyl-L-2-aminobutyrate. ATP + L-Glutamate + (S)-2-Aminobutanoate <=> ADP + Orthophosphate + gamma-L-Glutamyl-L-2-aminobutyrate (R10993, EC 6.3.2.2). Catalysed by glutamate---cysteine ligase: gshA.
* (R)-Lipoate <=> Enzyme N6-(lipoyl)lysine. ATP + (R)-Lipoate + [Lipoyl-carrier protein]-L-lysine <=> Protein N6-(lipoyl)lysine + AMP + Diphosphate (R11143, EC 6.3.1.20). Catalysed by lipoate---protein ligase: FHG68_13615.
* H. pylori KDO2-lipid IVA <=> Stearoyl-KDO2-lipid IVA. Octadecanoyl-[acyl-carrier protein] + H. pylori KDO2-lipid IVA <=> Stearoyl-KDO2-lipid IVA + Acyl-carrier protein (R12193, EC 2.3.1.-). Catalysed by Kdo2-lipid IVA lauroyltransferase/acyltransferase: FHG68_02475.
* Acyl-[acyl-carrier protein] <=> Acyl phosphate. Acyl-[acyl-carrier protein] + Orthophosphate <=> Acyl phosphate + Acyl-carrier protein (R12240, EC 2.3.1.274). Catalysed by phosphate acyltransferase: plsX (FHG68_13410).
* (R)-Lipoate <=> Lipoylprotein. ATP + (R)-Lipoate + Glycine cleavage system H <=> Lipoylprotein + AMP + Diphosphate (R12433, EC 6.3.1.20). Catalysed by lipoate---protein ligase: FHG68_13615.
* Dihydrolipoate <=> Dihydrolipoyl-AMP. ATP + Dihydrolipoate <=> Dihydrolipoyl-AMP + Diphosphate (R12434). Catalysed by lipoate---protein ligase: FHG68_13615.
* Acyl-[acyl-carrier protein] + Malonyl-[acyl-carrier protein] <=> 3-Oxoacyl-[acyl-carrier protein] + CO2 + Acyl-carrier protein (R02768, EC 2.3.1.179). Catalysed by 3-oxoacyl-[acyl-carrier-protein] synthase II: FHG68_13940.

Other genes on the map:
* ccoN (FHG68_11115): cytochrome-c oxidase, cbb3-type subunit I [K00404; EC 7.1.1.9]
* FHG68_11120: cbb3-type cytochrome c oxidase subunit II [K00405]
* FHG68_11130: c-type cytochrome [K00406]
* FHG68_19745: acyl-CoA desaturase [K00507; EC 1.14.19.1]
* atpB (FHG68_07735): F0F1 ATP synthase subunit A [K02108]
* FHG68_07745: F0F1 ATP synthase subunit B [K02109]
* FHG68_07740: ATP synthase F0 subunit C [K02110]
* FHG68_07755: F0F1 ATP synthase subunit alpha [K02111; EC 7.1.2.2, 7.2.2.1]
* atpD (FHG68_07765): F0F1 ATP synthase subunit beta [K02112; EC 7.1.2.2, 7.2.2.1]
* atpH (FHG68_07750): ATP synthase F1 subunit delta [K02113]
* atpC (FHG68_07770): ATP synthase F1 subunit epsilon [K02114]
* atpG (FHG68_07760): ATP synthase F1 subunit gamma [K02115]
* ctaD (FHG68_18325): cytochrome c oxidase subunit I [K02274; EC 7.1.1.9]
* coxB (FHG68_18330): cytochrome c oxidase subunit II [K02275; EC 7.1.1.9]
* FHG68_18320: cytochrome c oxidase subunit 3 family protein [K02276; EC 7.1.1.9]
* FHG68_02525: cytochrome C oxidase subunit IV [K02277; EC 7.1.1.9]
* FHG68_19255: ferredoxin-NADP reductase [K02641; EC 1.18.1.2]
* FHG68_06225: glycosyltransferase family 9 protein [K02843; EC 2.4.99.24]
* FHG68_19600: NAD(P)/FAD-dependent oxidoreductase [K03885; EC 1.6.5.9]
* FHG68_02840: PBP1A family penicillin-binding protein [K05366; EC 2.4.99.28, 3.4.16.4]
* FHG68_03220: carboxypeptidase [K05366; EC 2.4.99.28, 3.4.16.4]
* FHG68_13585: PBP1A family penicillin-binding protein [K05366; EC 2.4.99.28, 3.4.16.4]
* pbpC (FHG68_09670): penicillin-binding protein 1C [K05367; EC 2.4.99.28]
* mrdA (FHG68_07855): penicillin-binding protein 2 [K05515; EC 3.4.16.4]

The pathway described above: Metabolic pathways - Leptospira weilii
KEGG pathway lwl01100

Modules complete in this genome:
* Lysine biosynthesis, DAP aminotransferase pathway, aspartate => lysine (M00527)
* Valine/isoleucine biosynthesis, pyruvate => valine / 2-oxobutanoate => isoleucine (M00019)
* Serine biosynthesis, glycerate-3P => serine (M00020)
* Cysteine biosynthesis, serine => cysteine (M00021)
* Tryptophan biosynthesis, chorismate => tryptophan (M00023)
* Ornithine biosynthesis, glutamate => ornithine (M00028)
* De novo purine biosynthesis, PRPP + glutamine => IMP (M00048)
* Adenine ribonucleotide biosynthesis, IMP => ADP,ATP (M00049)
* Guanine ribonucleotide biosynthesis, IMP => GDP,GTP (M00050)
* Pyrimidine ribonucleotide biosynthesis, UMP => UDP/UTP,CDP/CTP (M00052)
* beta-Oxidation, acyl-CoA synthesis (M00086)
* NADH:quinone oxidoreductase, prokaryotes (M00144)
* Citrate cycle, first carbon oxidation, oxaloacetate => 2-oxoglutarate (M00010)
* Citrate cycle, second carbon oxidation, 2-oxoglutarate => oxaloacetate (M00011)
* Glycolysis, core module involving three-carbon compounds (M00002)
* Gluconeogenesis, oxaloacetate => fructose-6P (M00003)
* PRPP biosynthesis, ribose-5P => PRPP (M00005)
* NAD biosynthesis, aspartate => quinolinate => NAD (M00115)
* Pantothenate biosynthesis, valine/L-aspartate => pantothenate (M00119)
* Pentose phosphate pathway, non-oxidative phase, fructose-6P => ribose-5P (M00007)
* Citrate cycle (TCA cycle, Krebs cycle) (M00009)
* Proline biosynthesis, glutamate => proline (M00015)
* Threonine biosynthesis, aspartate => homoserine => threonine (M00018)
* Coenzyme A biosynthesis, pantothenate => CoA (M00120)
* Biotin biosynthesis, pimeloyl-ACP/CoA => biotin (M00123)
* Isoleucine biosynthesis, pyruvate => 2-oxobutanoate (M00535)
* Cytochrome c oxidase, prokaryotes (M00155)
* UDP-Glc biosynthesis, Glc => UDP-Glc (M00549)
* Glycine cleavage system (M00621)
* F-type ATPase, prokaryotes and chloroplasts (M00157)
* Leucine biosynthesis, 2-oxoisovalerate => 2-oxoisocaproate (M00432)
* Pyruvate oxidation, pyruvate => acetyl-CoA (M00307)
* Phosphatidylethanolamine (PE) biosynthesis, PA => PS => PE (M00093)
* Arginine biosynthesis, ornithine => arginine (M00844)
* dTDP-L-Rha biosynthesis, Glc-1P => dTDP-L-Rha (M00793)
* Lipoic acid biosynthesis, plants and bacteria, octanoyl-ACP => dihydrolipoyl-E2/H (M00881)
* UDP-L-FucNAc biosynthesis, UDP-GlcNAc => UDP-L-FucNAc (M00923)
* Thiamine salvage pathway, HMP/HET => TMP (M00899)
* GDP-L-Fuc biosynthesis, GDP-Man => GDP-L-Fuc (M01016)
* PreQ1 biosynthesis, GTP => 7-Aminomethyl-7-deazaguanine (M00988)
* GDP-D-Rha4N biosynthesis, Fru-6P => GDP-D-Rha4N (M01006)
* GDP-Man biosynthesis, Fru-6P => GDP-Man (M01000)
* GDP-D-Rha biosynthesis, GDP-Man => GDP-D-Rha (M01018)
